iCTH664 (maranasgroup/iCTH669): Glutamate metabolism
Organism: an organism or community that the file does not name
4 reactions and 19 genes.
The model file names no subsystems; reactions are grouped by the subsystem or pathway that their identifiers have in BiGG, VMH, KEGG or MetaCyc, so a group may be only a fragment of its pathway.

1. Glutamate dehydrogenase (NADP), EC 1.4.1.3, 1.4.1.4
   L Glutamate c + H2O_c + NADP_c <-> 2 Oxoglutarate c + H plus c + NADPH_c + NH3_c  (cytosol)
   Genes: GenBank_Glu/Leu/Phe/Val_dehydrogenase_Clo1313_1847

2. Glutamine synthetase, EC 6.3.1.2
   ATP_c + L Glutamate c + NH3_c -> ADP_c + L Glutamine c + H plus c + Phosphate_c  (cytosol)
   Genes: GenBank_glutamine_synthetase_catalytic_region_Clo1313_1357 or GenBank_glutamine_synthetase,_type_I_Clo1313_2031 or GenBank_glutamine_synthetase_catalytic_region_Clo1313_2038 or GenBank_glutamine_synthetase_catalytic_region_Clo1313_2303

3. Glutamyl-tRNA(Gln) amidotransferase, EC 6.3.5.7
   ATP_c + L Glutamine c + glutrnagln_c + H2O_c -> ADP_c + Gln tRNAGln c + L Glutamate c + H plus c + Phosphate_c  (cytosol)
   Genes: GenBank_glutamyl__tRNAGln_amidotransferase,_A_subunit_Clo1313_1182 or GenBank_glutamyl__tRNAGln_amidotransferase,_A_subunit_Clo1313_2305 or GenBank_glutamyl__tRNAGln_amidotransferase,_B_subunit_Clo1313_1183 or GenBank_glutamyl__tRNAGln_amidotransferase,_B_subunit_Clo1313_2304

4. Glutaminase, EC 1.4.1.13, 1.4.1.14, 1.4.7.1, 2.6.1.123, 3.5.1.2, 3.5.1.38, 4.3.2.10, 4.3.3.6, 6.3.4.2, 6.3.5.2, 6.3.5.4, 6.3.5.5, 6.3.5.13
   L Glutamine c + H2O_c -> L Glutamate c + NH3_c  (cytosol)
   Genes: GenBank_imidazole_glycerol_phosphate_synthase,_glutamine_amidotransferase_subunit_Clo1313_0427 or GenBank_imidazoleglycerol_phosphate_synthase,_cyclase_subunit_Clo1313_0429 or GenBank_glutamate_synthase_NADPH,_homotetrameric_Clo1313_1849 or GenBank_CTP_synthase_Clo1313_2597 or GenBank_GMP_synthase,_large_subunit_Clo1313_1846 or GenBank_asparagine_synthase_glutamine__hydrolyzing_Clo1313_1681 or GenBank_carbamoyl__phosphate_synthase,_small_subunit_Clo1313_1267 or GenBank_carbamoyl__phosphate_synthase,_large_subunit_Clo1313_1268 or GenBank_carbamoyl__phosphate_synthase,_small_subunit_Clo1313_2559 or GenBank_carbamoyl__phosphate_synthase,_large_subunit_Clo1313_2560

Genes: GenBank_Glu/Leu/Phe/Val_dehydrogenase_Clo1313_1847, GenBank_glutamine_synthetase_catalytic_region_Clo1313_1357, GenBank_glutamine_synthetase,_type_I_Clo1313_2031, GenBank_glutamine_synthetase_catalytic_region_Clo1313_2038, GenBank_glutamine_synthetase_catalytic_region_Clo1313_2303, GenBank_glutamyl__tRNAGln_amidotransferase,_A_subunit_Clo1313_1182, GenBank_glutamyl__tRNAGln_amidotransferase,_A_subunit_Clo1313_2305, GenBank_glutamyl__tRNAGln_amidotransferase,_B_subunit_Clo1313_1183, GenBank_glutamyl__tRNAGln_amidotransferase,_B_subunit_Clo1313_2304, GenBank_imidazole_glycerol_phosphate_synthase,_glutamine_amidotransferase_subunit_Clo1313_0427, GenBank_imidazoleglycerol_phosphate_synthase,_cyclase_subunit_Clo1313_0429, GenBank_glutamate_synthase_NADPH,_homotetrameric_Clo1313_1849, GenBank_CTP_synthase_Clo1313_2597, GenBank_GMP_synthase,_large_subunit_Clo1313_1846, GenBank_asparagine_synthase_glutamine__hydrolyzing_Clo1313_1681, GenBank_carbamoyl__phosphate_synthase,_small_subunit_Clo1313_1267, GenBank_carbamoyl__phosphate_synthase,_large_subunit_Clo1313_1268, GenBank_carbamoyl__phosphate_synthase,_small_subunit_Clo1313_2559, GenBank_carbamoyl__phosphate_synthase,_large_subunit_Clo1313_2560